pentose phosphate pathway (non-oxidative branch) in Veillonella sp. oral taxon 158 str. F0412
Subsystem of Generated by homology with MetaCyc database (JunGeng/Microbiota-D3), a genome-scale metabolic model of Veillonella sp. oral taxon 158 str. F0412. It holds 4 reactions and 3 genes.

1. transketolase;D-fructose 6-phosphate:D-glyceraldehyde-3-phosphate glycolaldehydetransferase (2TRANSKETO-RXN), EC 2.2.1.1
   D-erythrose 4-phosphate + D-xylulose 5-phosphate <-> beta-D-fructofuranose 6-phosphate + D-glyceraldehyde 3-phosphate  (system)
   Genes: WP_009351809.1

2. transketolase;sedoheptulose-7-phosphate:D-glyceraldehyde-3-phosphate glycoaldehyde transferase (1TRANSKETO-RXN), EC 2.2.1.1
   Sedoheptulose7-phosphate + D-glyceraldehyde 3-phosphate <-> ribose-5-phosphate + D-xylulose 5-phosphate  (system)
   Genes: WP_009351809.1

3. ribose-5-phosphate isomerase;ribose-5-phosphate isomerase A;ribose 5-phosphate isomerase (RIB5PISOM-RXN), EC 5.3.1.6
   ribose-5-phosphate <-> D-ribulose 5-phosphate  (system)
   Genes: WP_009351665.1

4. ribulose-phosphate 3-epimerase;ribulose phosphate 3-epimerase;pentose-5-phosphate 3-epimerase (RIBULP3EPIM-RXN), EC 5.1.3.1
   D-ribulose 5-phosphate <-> D-xylulose 5-phosphate  (system)
   Genes: WP_009351452.1

Genes: WP_009351809.1, WP_009351452.1, WP_009351665.1